1950410.0 (lanl/friendlyNets): Nicotinate and nicotinamide metabolism
Organism: Bacteroidales bacterium UBA1458
11 reactions and 9 genes.
The model file names no subsystems; reactions are grouped by the subsystem or pathway that their identifiers have in BiGG, VMH, KEGG or MetaCyc, so a group may be only a fragment of its pathway.

reaction | equation | compartment | EC | gene rule | PMID
Nicotinamide ribonucleotide phosphohydrolase | H2O + Nicotinamide ribonucleotide → N-Ribosylnicotinamide + Phosphate | cytosol | 3.1.3.5 | MDA3823972.1 | -
N-Ribosylnicotinamide:orthophosphate ribosyltransferase | Phosphate + N-Ribosylnicotinamide ⇌ Nicotinamide + H+ + Ribose 1-phosphate | cytosol | 2.4.2.1 | MDA3821671.1 | -
Nicotinate D-ribonucleoside:orthophosphate ribosyltransferase | Phosphate + Nicotinate D-ribonucleoside ⇌ Niacin + H+ + Ribose 1-phosphate | cytosol | 2.4.2.1 | MDA3821671.1 | -
Nicotinate D-ribonucleotide:diphosphate phosphoribosyltransferase | PRPP + Niacin → PPi + Nicotinate ribonucleotide | cytosol | 2.4.2.11 | - | -
Nicotinate D-ribonucleotide phosphohydrolase | Nicotinate ribonucleotide + H2O → Nicotinate D-ribonucleoside + Phosphate | cytosol | 3.1.3.5 | MDA3823972.1 or MDA3823468.1 | -
Nicotinamide-D-ribonucleotide amidohydrolase | H2O + Nicotinamide ribonucleotide ⇌ NH3 + Nicotinate ribonucleotide | cytosol | 3.5.1.42 | MDA3821730.1 | -
ATP:nicotinamide-nucleotide adenylyltransferase | ATP + Nicotinate ribonucleotide → PPi + Deamido-NAD | cytosol | 2.7.7.1, 2.7.7.18 | - | -
deamido-NAD+:ammonia ligase (AMP-forming) | Deamido-NAD + ATP + NH3 → NAD + PPi + AMP + 2 H+ | cytosol | 6.3.1.5, 6.3.5.1 | MDA3822025.1 or MDA3822547.1 | -
Nicotinate-nucleotide:pyrophosphate phosphoribosyltransferase (carboxylating) | Quinolinate + H+ + PRPP → CO2 + PPi + Nicotinate ribonucleotide | cytosol | 2.4.2.19 | MDA3821859.1 | -
ATP:NAD+ 2'-phosphotransferase | ATP + NAD → NADP + ADP + H+ | cytosol | 2.7.1.23 | MDA3822963.1 | -
L-aspartate:oxygen oxidoreductase | O2 + L-Aspartate → Iminoaspartate + H2O2 + H+ | cytosol | 1.4.3.16 | MDA3821630.1 | -

Genes: MDA3823972.1, MDA3823468.1, MDA3821730.1, MDA3821859.1, MDA3821671.1, MDA3822963.1, MDA3821630.1, MDA3822025.1, MDA3822547.1